One subsystem of v4.1.2 (JBiaggi/GECKO), a genome-scale metabolic model of Yarrowia lipolytica: 697 reactions and 246 genes (part 1 of 6).

- 0.35014 prot_Q6C0X8 + 2-dehydropantoate + H+ + NADPH → (R)-pantoate + NADP(+) in the cytoplasm. 2-dehydropantoate 2-reductase (EC 1.1.1.169), encoded by YALI0F20900g. Reaction curated in iYali4.0
- 1.08464 prot_Q6CFK9 + (R)-pantoate + ATP + beta-alanine → (R)-pantothenate + AMP + diphosphate + H+ in the cytoplasm. pantothenate synthase (EC 6.3.2.1), encoded by YALI0B06006g. Reaction included due to orthology and bidirectional BLAST with S. cerevisiae gene, added by getModelFromHomology
- 0.0616875 prot_Q6CD79 + acetaldehyde + H2O + NADP(+) → acetate + 2 H+ + NADPH in the cytoplasm. aldehyde dehydrogenase (acetaldehyde, NADP) (EC 1.2.1.4), encoded by YALI0C03025g. PMID 15256563. Reaction included due to orthology with S. cerevisiae gene, added by getModelFromHomology
- 0.00213856 prot_Q6C2Q5 + acetate + ATP + CoA → acetyl-CoA + AMP + diphosphate in the cytoplasm. acetyl-CoA synthetase (EC 6.2.1.1), encoded by YALI0F05962g. PMID 8910545. Reaction included due to bidirectional BLAST with S. cerevisiae gene, added by getModelFromHomology
- 1.28896 prot_Q6CFF6 + 3-methyl-2-oxobutanoate + acetyl-CoA + H2O → 2-isopropylmalate + CoA + H+ in the cytoplasm. 2-isopropylmalate synthase (EC 2.3.3.13), encoded by YALI0B07447g. PMID 6090272. Reaction included due to bidirectional BLAST with S. cerevisiae gene, added by getModelFromHomology
- 3.12666 prot_Q6CG29 + 2-isopropylmalate → 2-isopropylmaleic acid + H2O in the cytoplasm. 2-isopropylmalate hydratase (reversible) (EC 4.2.1.33), encoded by YALI0B01364g. PMID 3071717. Reaction included due to orthology and bidirectional BLAST with S. cerevisiae gene, added by getModelFromHomology
- 0.313507 prot_Q6CG29 + 2-isopropylmaleic acid + H2O → 2-isopropylmalate in the cytoplasm. 2-isopropylmalate hydratase (EC 4.2.1.33), encoded by YALI0B01364g. PMID 3071717. Reaction included due to orthology and bidirectional BLAST with S. cerevisiae gene, added by getModelFromHomology
- 0.313507 prot_Q6CG29 + 2-isopropylmaleic acid + H2O → (2R,3S)-3-isopropylmalate in the cytoplasm. 3-isopropylmalate dehydratase (reversible) (EC 4.2.1.33), encoded by YALI0B01364g. PMID 3071717. Reaction included due to orthology and bidirectional BLAST with S. cerevisiae gene, added by getModelFromHomology
- 1.43323 prot_Q6CG29 + (2R,3S)-3-isopropylmalate → 2-isopropylmaleic acid + H2O in the cytoplasm. 3-isopropylmalate dehydratase (EC 4.2.1.33), encoded by YALI0B01364g. PMID 3071717. Reaction included due to orthology and bidirectional BLAST with S. cerevisiae gene, added by getModelFromHomology
- 0.301104 prot_P18120 + (2R,3S)-3-isopropylmalate + NAD → (2S)-2-isopropyl-3-oxosuccinate + H+ + NADH in the cytoplasm. 3-isopropylmalate dehydrogenase (EC 1.1.1.85), encoded by YALI0C00407g. PMID 6297759. Identified by MENECO to produce biomass components
- 0.666667 prot_Q6C120 + (2S)-2-isopropyl-3-oxosuccinate + H+ → 4-methyl-2-oxopentanoate + CO2 in the cytoplasm. 2-oxo-4-methyl-3-carboxypentanoate decarboxylation (EC 2.6.1.42), encoded by YALI0F19910g. Reaction included due to orthology and bidirectional BLAST with S. cerevisiae gene, added by getModelFromHomology
- 12.3127 prot_Q6C9L5 + 4-methyl-2-oxopentanoate + H+ → 3-methylbutanal + CO2 in the cytoplasm. 4-methyl-2-oxopentanoate decarboxylase (EC 4.1.1.-), encoded by YALI0D10131g. PMID 12902239. Reaction included due to bidirectional BLAST with S. cerevisiae gene, added by getModelFromHomology
- 0.00624241 prot_Q6CGX5 + 3-methylbutanal + H+ + NADH → isoamylol + NAD in the cytoplasm. aldehyde dehydrogenase (isoamyl alcohol, NAD) (EC 1.1.1.-, 1.1.1.1, 1.1.1.284), encoded by YALI0A15147g. PMID 12702265. Reaction included due to orthology with S. cerevisiae gene, added by getModelFromHomology
- 0.00625338 prot_Q6CGT5 + 3-methylbutanal + H+ + NADH → isoamylol + NAD in the cytoplasm. aldehyde dehydrogenase (isoamyl alcohol, NAD) (EC 1.1.1.-, 1.1.1.1, 1.1.1.284), encoded by YALI0A16379g. PMID 12702265. Reaction included due to orthology with S. cerevisiae gene, added by getModelFromHomology
- 0.00626569 prot_Q6C7T0 + 3-methylbutanal + H+ + NADH → isoamylol + NAD in the cytoplasm. aldehyde dehydrogenase (isoamyl alcohol, NAD) (EC 1.1.1.-, 1.1.1.1, 1.1.1.284), encoded by YALI0D25630g. PMID 12702265. Reaction included due to orthology with S. cerevisiae gene, added by getModelFromHomology
- 0.00633759 prot_Q6C6P0 + 3-methylbutanal + H+ + NADH → isoamylol + NAD in the cytoplasm. aldehyde dehydrogenase (isoamyl alcohol, NAD) (EC 1.1.1.-, 1.1.1.1, 1.1.1.284), encoded by YALI0E07766g. PMID 12702265. Reaction included due to orthology with S. cerevisiae gene, added by getModelFromHomology
- 0.00629725 prot_F2Z678 + 3-methylbutanal + H+ + NADH → isoamylol + NAD in the cytoplasm. aldehyde dehydrogenase (isoamyl alcohol, NAD) (EC 1.1.1.-, 1.1.1.1, 1.1.1.284), encoded by YALI0E17787g. PMID 12702265. Reaction included due to orthology with S. cerevisiae gene, added by getModelFromHomology
- 0.32533 prot_Q6C297 + 3-methylbutanal + H+ + NADH → isoamylol + NAD in the cytoplasm. aldehyde dehydrogenase (isoamyl alcohol, NAD) (EC 1.1.1.-, 1.1.1.1, 1.1.1.284), encoded by YALI0F09603g. PMID 12702265. Reaction included due to orthology with S. cerevisiae gene, added by getModelFromHomology
- 0.0105721 prot_Q6C120 + 4-methyl-2-oxopentanoate + L-glutamate → 2-oxoglutarate + L-leucine in the cytoplasm. leucine transaminase (reversible) (EC 2.6.1.42), encoded by YALI0F19910g. PMID 9748245. Reaction included due to orthology and bidirectional BLAST with S. cerevisiae gene, added by getModelFromHomology
- 1.73809 prot_Q6C6L9 + 2-oxoglutarate + L-2-aminoadipate → 2-oxoadipic acid + L-glutamate in the cytoplasm. 2-aminoadipate transaminase (reversible) (EC 2.6.1.39, 2.6.1.57, 2.6.1.7), encoded by YALI0E08360g. PMID 10714900, 19342587. Reaction included due to orthology and bidirectional BLAST with S. cerevisiae gene, added by getModelFromHomology
- 1.52036 prot_Q6C6L9 + 2-oxoadipic acid + L-glutamate → 2-oxoglutarate + L-2-aminoadipate in the cytoplasm. 2-aminoadipate transaminase (EC 2.6.1.39, 2.6.1.57, 2.6.1.7), encoded by YALI0E08360g. PMID 10714900, 19342587. Reaction included due to orthology and bidirectional BLAST with S. cerevisiae gene, added by getModelFromHomology
- 0.027448 prot_Q6C551 + 2-oxoglutarate + L-2-aminoadipate → 2-oxoadipic acid + L-glutamate in the cytoplasm. 2-aminoadipate transaminase (reversible) (EC 2.6.1.39, 2.6.1.57, 2.6.1.7), encoded by YALI0E20977g. PMID 10714900, 19342587. Reaction included due to orthology and bidirectional BLAST with S. cerevisiae gene, added by getModelFromHomology
- 0.0739788 prot_Q6C551 + 2-oxoadipic acid + L-glutamate → 2-oxoglutarate + L-2-aminoadipate in the cytoplasm. 2-aminoadipate transaminase (EC 2.6.1.39, 2.6.1.57, 2.6.1.7), encoded by YALI0E20977g. PMID 10714900, 19342587. Reaction included due to orthology and bidirectional BLAST with S. cerevisiae gene, added by getModelFromHomology
- 1.77434 prot_Q6C490 + 2-oxoglutarate + L-2-aminoadipate → 2-oxoadipic acid + L-glutamate in the cytoplasm. 2-aminoadipate transaminase (reversible) (EC 2.6.1.39, 2.6.1.57, 2.6.1.7), encoded by YALI0E28787g. PMID 10714900, 19342587. Reaction included due to orthology and bidirectional BLAST with S. cerevisiae gene, added by getModelFromHomology
- 8.64733 prot_Q6C490 + 2-oxoadipic acid + L-glutamate → 2-oxoglutarate + L-2-aminoadipate in the cytoplasm. 2-aminoadipate transaminase (EC 2.6.1.39, 2.6.1.57, 2.6.1.7), encoded by YALI0E28787g. PMID 10714900, 19342587. Reaction included due to orthology and bidirectional BLAST with S. cerevisiae gene, added by getModelFromHomology
- 0.0249413 prot_Q6CFZ7 + 2-oxoglutarate + L-aspartate → L-glutamate + oxaloacetate in the cytoplasm. aspartate transaminase (EC 2.6.1.1), encoded by YALI0B02178g. PMID 1859361. Reaction included due to bidirectional BLAST with S. cerevisiae gene, added by getModelFromHomology
- 0.0197297 prot_Q6CFZ7 + L-glutamate + oxaloacetate → 2-oxoglutarate + L-aspartate in the cytoplasm. aspartate transaminase (reversible) (EC 2.6.1.1), encoded by YALI0B02178g. PMID 1859361. Reaction included due to bidirectional BLAST with S. cerevisiae gene, added by getModelFromHomology
- 0.0247474 prot_Q6BZZ9 + 2-oxoglutarate + L-aspartate → L-glutamate + oxaloacetate in the cytoplasm. aspartate transaminase (EC 2.6.1.1), encoded by YALI0F29337g. PMID 1859361. Reaction included due to bidirectional BLAST with S. cerevisiae gene, added by getModelFromHomology
- 0.0195763 prot_Q6BZZ9 + L-glutamate + oxaloacetate → 2-oxoglutarate + L-aspartate in the cytoplasm. aspartate transaminase (reversible) (EC 2.6.1.1), encoded by YALI0F29337g. PMID 1859361. Reaction included due to bidirectional BLAST with S. cerevisiae gene, added by getModelFromHomology
- 0.929873 prot_Q6CDZ4 + 2-oxoglutarate + H+ + L-glutamine + NADH → 2 L-glutamate + NAD in the cytoplasm. glutamate synthase (NADH2) (EC 1.4.1.14), encoded by YALI0B19998g. PMID 9657994. Reaction included due to orthology and bidirectional BLAST with S. cerevisiae gene, added by getModelFromHomology
- 0.286032 prot_Q6C2F2 + H+ + L-glutamate → CO2 + gamma-aminobutyrate in the cytoplasm. glutamate decarboxylase (EC 4.1.1.15), encoded by YALI0F08415g. PMID 11031268. Reaction included due to orthology and bidirectional BLAST with S. cerevisiae gene, added by getModelFromHomology
- 6.39553 prot_Q6C4A4 + ATP + L-glutamate + tRNA(Glu) → AMP + diphosphate + Glu-tRNA(Glu) in the cytoplasm. glutamyl-tRNA synthetase (EC 6.1.1.17), encoded by YALI0E28468g. Reaction included due to orthology and bidirectional BLAST with S. cerevisiae gene, added by getModelFromHomology
- 5.1583 prot_Q6C7F4 + 3-(imidazol-4-yl)-2-oxopropyl dihydrogen phosphate + L-glutamate → 2-oxoglutarate + L-histidinol phosphate in the cytoplasm. histidinol-phosphate transaminase (EC 2.6.1.9), encoded by YALI0E01254g. Reaction included due to orthology and bidirectional BLAST with S. cerevisiae gene, added by getModelFromHomology
- 0.0105721 prot_Q6C120 + 2-oxoglutarate + L-isoleucine → (S)-3-methyl-2-oxopentanoate + L-glutamate in the cytoplasm. isoleucine transaminase (EC 2.6.1.42), encoded by YALI0F19910g. PMID 8798704. Reaction included due to orthology and bidirectional BLAST with S. cerevisiae gene, added by getModelFromHomology
- 1.50202 prot_Q6CA04 + (S)-3-methyl-2-oxopentanoate + H+ → 2-methylbutanal + CO2 in the cytoplasm. 3-methyl-2-oxopentanoate decarboxylase (EC 4.1.1.-, 4.1.1.1, 4.1.1.43, 4.1.1.74), encoded by YALI0D06930g. PMID 12902239.
- 0.00624241 prot_Q6CGX5 + 2-methylbutanal + H+ + NADH → 2-methylbutanol + NAD in the cytoplasm. aldehyde dehydrogenase (2-methylbutanol, NAD) (EC 1.1.1.-, 1.1.1.1, 1.1.1.284), encoded by YALI0A15147g. PMID 12702265. Reaction included due to orthology with S. cerevisiae gene, added by getModelFromHomology
- 0.00625338 prot_Q6CGT5 + 2-methylbutanal + H+ + NADH → 2-methylbutanol + NAD in the cytoplasm. aldehyde dehydrogenase (2-methylbutanol, NAD) (EC 1.1.1.-, 1.1.1.1, 1.1.1.284), encoded by YALI0A16379g. PMID 12702265. Reaction included due to orthology with S. cerevisiae gene, added by getModelFromHomology
- 0.00626569 prot_Q6C7T0 + 2-methylbutanal + H+ + NADH → 2-methylbutanol + NAD in the cytoplasm. aldehyde dehydrogenase (2-methylbutanol, NAD) (EC 1.1.1.-, 1.1.1.1, 1.1.1.284), encoded by YALI0D25630g. PMID 12702265. Reaction included due to orthology with S. cerevisiae gene, added by getModelFromHomology
- 0.00633759 prot_Q6C6P0 + 2-methylbutanal + H+ + NADH → 2-methylbutanol + NAD in the cytoplasm. aldehyde dehydrogenase (2-methylbutanol, NAD) (EC 1.1.1.-, 1.1.1.1, 1.1.1.284), encoded by YALI0E07766g. PMID 12702265. Reaction included due to orthology with S. cerevisiae gene, added by getModelFromHomology
- 0.00629725 prot_F2Z678 + 2-methylbutanal + H+ + NADH → 2-methylbutanol + NAD in the cytoplasm. aldehyde dehydrogenase (2-methylbutanol, NAD) (EC 1.1.1.-, 1.1.1.1, 1.1.1.284), encoded by YALI0E17787g. PMID 12702265. Reaction included due to orthology with S. cerevisiae gene, added by getModelFromHomology
- 0.32533 prot_Q6C297 + 2-methylbutanal + H+ + NADH → 2-methylbutanol + NAD in the cytoplasm. aldehyde dehydrogenase (2-methylbutanol, NAD) (EC 1.1.1.-, 1.1.1.1, 1.1.1.284), encoded by YALI0F09603g. PMID 12702265. Reaction included due to orthology with S. cerevisiae gene, added by getModelFromHomology
- 4.02918 prot_Q6CGV3 + 2-methylbutanal + H+ + NADPH → 2-methylbutanol + NADP(+) in the cytoplasm. aldehyde dehydrogenase (2-methylbutanol, NADP) (EC 1.1.1.-, 1.1.1.2), encoded by YALI0A15906g. PMID 12210903, 12423374. Reaction included due to bidirectional BLAST with S. cerevisiae gene, added by getModelFromHomology
- 0.0615799 prot_Q6C9V7 + acetaldehyde + H2O + NADP(+) → acetate + 2 H+ + NADPH in the cytoplasm. aldehyde dehydrogenase (acetaldehyde, NADP) (EC 1.2.1.4), encoded by YALI0D07942g. PMID 15256563. Reaction included due to orthology with S. cerevisiae gene, added by getModelFromHomology
- 0.0654201 prot_Q6C7J6 + acetaldehyde + H2O + NADP(+) → acetate + 2 H+ + NADPH in the cytoplasm. aldehyde dehydrogenase (acetaldehyde, NADP) (EC 1.2.1.4), encoded by YALI0E00264g. PMID 15256563. Reaction included due to orthology with S. cerevisiae gene, added by getModelFromHomology
- 0.0649028 prot_Q6C2W9 + acetaldehyde + H2O + NADP(+) → acetate + 2 H+ + NADPH in the cytoplasm. aldehyde dehydrogenase (acetaldehyde, NADP) (EC 1.2.1.4), encoded by YALI0F04444g. PMID 15256563. Reaction included due to orthology with S. cerevisiae gene, added by getModelFromHomology
- 0.751805 prot_Q6CD79 + H2O + indol-3-ylacetaldehyde + NADP(+) → 2 H+ + indole-3-acetate + NADPH in the cytoplasm. aldehyde dehydrogenase (indole-3-acetaldehyde, NADP) (EC 1.2.1.4), encoded by YALI0C03025g. Reaction included due to orthology with S. cerevisiae gene, added by getModelFromHomology
- 2.02604 prot_Q6C9V7 + H2O + indol-3-ylacetaldehyde + NADP(+) → 2 H+ + indole-3-acetate + NADPH in the cytoplasm. aldehyde dehydrogenase (indole-3-acetaldehyde, NADP) (EC 1.2.1.4), encoded by YALI0D07942g. Reaction included due to orthology with S. cerevisiae gene, added by getModelFromHomology
- 4.28236 prot_Q6C7J6 + H2O + indol-3-ylacetaldehyde + NADP(+) → 2 H+ + indole-3-acetate + NADPH in the cytoplasm. aldehyde dehydrogenase (indole-3-acetaldehyde, NADP) (EC 1.2.1.4), encoded by YALI0E00264g. Reaction included due to orthology with S. cerevisiae gene, added by getModelFromHomology
- 1.52999 prot_Q6C2W9 + H2O + indol-3-ylacetaldehyde + NADP(+) → 2 H+ + indole-3-acetate + NADPH in the cytoplasm. aldehyde dehydrogenase (indole-3-acetaldehyde, NADP) (EC 1.2.1.4), encoded by YALI0F04444g. Reaction included due to orthology with S. cerevisiae gene, added by getModelFromHomology
- 0.190435 prot_Q6C4Y7 + D-glucose 6-phosphate + NADP(+) → 6-O-phosphono-D-glucono-1,5-lactone + H+ + NADPH in the cytoplasm. glucose 6-phosphate dehydrogenase (EC 1.1.1.49), encoded by YALI0E22649g. PMID 2269430. Reaction included due to orthology and bidirectional BLAST with S. cerevisiae gene, added by getModelFromHomology
- 0.527386 prot_Q6CBG4 + 6-O-phosphono-D-glucono-1,5-lactone + H2O → 6-phospho-D-gluconate + H+ in the cytoplasm. 6-phosphogluconolactonase (EC 3.1.1.31), encoded by YALI0C19085g. PMID 14454532.
- 0.203908 prot_Q6CEH4 + 6-phospho-D-gluconate + NADP(+) → CO2 + D-ribulose 5-phosphate + NADPH in the cytoplasm. phosphogluconate dehydrogenase (EC 1.1.1.44), encoded by YALI0B15598g. PMID 24626. Reaction included due to orthology and bidirectional BLAST with S. cerevisiae gene, added by getModelFromHomology
- 0.0567394 prot_Q6CF99 + D-ribulose 5-phosphate → 2-hydroxy-3-oxobutyl phosphate + formate + H+ in the cytoplasm. 3,4-dihydroxy-2-butanone-4-phosphate synthase (EC 4.1.99.12), encoded by YALI0B08965g. PMID 12595523. Reaction included due to orthology and bidirectional BLAST with S. cerevisiae gene, added by getModelFromHomology
- 0.198834 prot_Q6CH62 + 2-hydroxy-3-oxobutyl phosphate + 5-amino-6-(D-ribitylamino)uracil → 6,7-dimethyl-8-(1-D-ribityl)lumazine + 2 H2O + phosphate in the cytoplasm. riboflavin synthase (EC 2.5.1.78), encoded by YALI0A12045g. Reaction included due to orthology with S. cerevisiae gene, added by getModelFromHomology
- 0.789197 prot_Q6CDE7 + 2 6,7-dimethyl-8-(1-D-ribityl)lumazine → 5-amino-6-(D-ribitylamino)uracil + riboflavin in the cytoplasm. riboflavin synthase (EC 2.5.1.9), encoded by YALI0C01111g. Reaction included due to orthology and bidirectional BLAST with S. cerevisiae gene, added by getModelFromHomology
- 0.763249 prot_Q6CG11 + ATP + riboflavin → ADP + FMN + H+ in the cytoplasm. riboflavin kinase (EC 2.7.1.26), encoded by YALI0B01826g. Reaction included due to orthology with S. cerevisiae gene, added by getModelFromHomology
- 1.55773 prot_Q6C7T3 + ATP + FMN + H+ → diphosphate + FAD in the cytoplasm. FMN adenylyltransferase (EC 2.7.7.2), encoded by YALI0D25564g. Reaction included due to orthology with S. cerevisiae gene, added by getModelFromHomology
- 0.000182379 prot_Q6CFH4 + D-ribulose 5-phosphate → ribose-5-phosphate in the cytoplasm. ribose-5-phosphate isomerase (EC 5.3.1.6), encoded by YALI0B06941g. PMID 9763699. Reaction included due to bidirectional BLAST with S. cerevisiae gene, added by getModelFromHomology
- 1.94843 prot_Q6C7B8 + ribose-5-phosphate → alpha-D-ribose 1-phosphate in the cytoplasm. phosphopentomutase (reversible) (EC 5.4.2.2, 5.4.2.7), encoded by YALI0E02090g. Reaction included due to orthology and bidirectional BLAST with S. cerevisiae gene, added by getModelFromHomology
- 1.01158 prot_Q6C7B8 + alpha-D-ribose 1-phosphate → ribose-5-phosphate in the cytoplasm. phosphopentomutase (EC 5.4.2.2, 5.4.2.7), encoded by YALI0E02090g. Reaction included due to orthology and bidirectional BLAST with S. cerevisiae gene, added by getModelFromHomology
- 6.40633 prot_Q6C7B1 + ribose-5-phosphate → alpha-D-ribose 1-phosphate in the cytoplasm. phosphopentomutase (reversible) (EC 5.4.2.2, 5.4.2.7), encoded by YALI0E02244g. Reaction included due to orthology and bidirectional BLAST with S. cerevisiae gene, added by getModelFromHomology
- 7.97538 prot_Q6C7B1 + alpha-D-ribose 1-phosphate → ribose-5-phosphate in the cytoplasm. phosphopentomutase (EC 5.4.2.2, 5.4.2.7), encoded by YALI0E02244g. Reaction included due to orthology and bidirectional BLAST with S. cerevisiae gene, added by getModelFromHomology
- 0.931559 prot_Q6C3T1 + 1.07584 prot_Q6CG51 + ATP + ribose-5-phosphate → AMP + H+ + PRPP in the cytoplasm. phosphoribosylpyrophosphate synthetase (EC 2.7.6.1), encoded by YALI0E32351g and YALI0B00836g. PMID 10212224. Reaction included due to orthology and bidirectional BLAST with S. cerevisiae gene, added by getModelFromHomology, manual curated grRules
- 0.106867 prot_Q6C7L2 + anthranilate + PRPP → diphosphate + N-(5-phospho-beta-D-ribosyl)anthranilate in the cytoplasm. anthranilate phosphoribosyltransferase (EC 2.4.2.18), encoded by YALI0D27170g. Reaction included due to orthology and bidirectional BLAST with S. cerevisiae gene, added by getModelFromHomology
- 0.17601 prot_F2Z5Z5 + N-(5-phospho-beta-D-ribosyl)anthranilate → 1-(2-carboxyphenylamino)-1-deoxy-D-ribulose 5-phosphate in the cytoplasm. phosphoribosylanthranilate isomerase (EC 5.3.1.24), encoded by YALI0B07667g. PMID 348687. Reaction included due to bidirectional BLAST with S. cerevisiae gene, added by getModelFromHomology
- 0.969452 prot_Q6C9H7 + 1-(2-carboxyphenylamino)-1-deoxy-D-ribulose 5-phosphate + H+ → 1-C-(indol-3-yl)glycerol 3-phosphate + CO2 + H2O in the cytoplasm. indole-3-glycerol-phosphate synthase (EC 4.1.1.48, 4.1.3.27), encoded by YALI0D11110g. PMID 6323449. Reaction included due to orthology and bidirectional BLAST with S. cerevisiae gene, added by getModelFromHomology
- 0.426928 prot_Q6C0G7 + 1-C-(indol-3-yl)glycerol 3-phosphate + L-serine → glyceraldehyde 3-phosphate + H2O + L-tryptophan in the cytoplasm. tryptophan synthase (indoleglycerol phosphate) (EC 4.2.1.20), encoded by YALI0F24893g. PMID 6342605. Reaction included due to orthology and bidirectional BLAST with S. cerevisiae gene, added by getModelFromHomology
- 0.77654 prot_Q6C4K5 + dihydroxyacetone phosphate + glyceraldehyde 3-phosphate → D-fructose 1,6-bisphosphate in the cytoplasm. fructose-bisphosphate aldolase (reversible) (EC 4.1.2.13), encoded by YALI0E26004g. PMID 8435847. Reaction included due to orthology and bidirectional BLAST with S. cerevisiae gene, added by getModelFromHomology
- 2.08039 prot_Q6CGV1 + D-fructose 1,6-bisphosphate + H2O → D-fructose 6-phosphate + phosphate in the cytoplasm. fructose-bisphosphatase (EC 3.1.3.11), encoded by YALI0A15972g. Reaction included due to orthology and bidirectional BLAST with S. cerevisiae gene, added by getModelFromHomology
- 0.0264714 prot_Q6C2I1 + D-fructose 6-phosphate → D-glucose 6-phosphate in the cytoplasm. glucose-6-phosphate isomerase (reversible) (EC 5.3.1.9), encoded by YALI0F07711g. PMID 8435847. Reaction included due to orthology and bidirectional BLAST with S. cerevisiae gene, added by getModelFromHomology
- 0.00622293 prot_Q6C2I1 + D-glucose 6-phosphate → D-fructose 6-phosphate in the cytoplasm. glucose-6-phosphate isomerase (EC 5.3.1.9), encoded by YALI0F07711g. PMID 8435847. Reaction included due to orthology and bidirectional BLAST with S. cerevisiae gene, added by getModelFromHomology
- 0.0898306 prot_Q6CE59 + D-fructose 6-phosphate → D-mannose 6-phosphate in the cytoplasm. mannose-6-phosphate isomerase (reversible) (EC 5.3.1.8), encoded by YALI0B18348g. Reaction included due to orthology and bidirectional BLAST with S. cerevisiae gene, added by getModelFromHomology
- 0.566678 prot_Q6CE59 + D-mannose 6-phosphate → D-fructose 6-phosphate in the cytoplasm. mannose-6-phosphate isomerase (EC 5.3.1.8), encoded by YALI0B18348g. Reaction included due to orthology and bidirectional BLAST with S. cerevisiae gene, added by getModelFromHomology
- 0.0807291 prot_P59680 + ATP + D-fructose 6-phosphate → ADP + D-fructose 1,6-bisphosphate + H+ in the cytoplasm. phosphofructokinase (EC 2.7.1.11), encoded by YALI0D16357g and YALI0D16357g. PMID 3007939. Reaction included due to bidirectional BLAST with S. cerevisiae gene, added by getModelFromHomology
- 0.172102 prot_Q6C4K5 + D-fructose 1,6-bisphosphate → dihydroxyacetone phosphate + glyceraldehyde 3-phosphate in the cytoplasm. fructose-bisphosphate aldolase (EC 4.1.2.13), encoded by YALI0E26004g. PMID 8435847. Reaction included due to orthology and bidirectional BLAST with S. cerevisiae gene, added by getModelFromHomology
- 1.11824 prot_Q6C4K5 + D-glyceraldehyde + dihydroxyacetone phosphate → D-fructose 1-phosphate in the cytoplasm. D-fructose 1-phosphate D-glyceraldehyde-3-phosphate-lyase (reversible) (EC 4.1.2.13), encoded by YALI0E26004g. Reaction included due to orthology and bidirectional BLAST with S. cerevisiae gene, added by getModelFromHomology
- 1.35305 prot_Q6C4K5 + D-fructose 1-phosphate → D-glyceraldehyde + dihydroxyacetone phosphate in the cytoplasm. D-fructose 1-phosphate D-glyceraldehyde-3-phosphate-lyase (EC 4.1.2.13), encoded by YALI0E26004g. Reaction included due to orthology and bidirectional BLAST with S. cerevisiae gene, added by getModelFromHomology
- 0.0309537 prot_Q9UVF4 + dihydroxyacetone phosphate + H+ + NADH → glycerol 3-phosphate + NAD in the cytoplasm. glycerol-3-phosphate dehydrogenase (NAD) (EC 1.1.1.8), encoded by YALI0B02948g. PMID 8196651. Reaction included due to orthology and bidirectional BLAST with S. cerevisiae gene, added by getModelFromHomology
- 1.80982 prot_Q6C4K5 + D-erythrose 4-phosphate + dihydroxyacetone phosphate → sedoheptulose 1,7-bisphosphate in the cytoplasm. sedoheptulose 1,7-bisphosphate D-glyceraldehyde-3-phosphate-lyase (reversible) (EC 4.1.2.13), encoded by YALI0E26004g. Reaction included due to orthology and bidirectional BLAST with S. cerevisiae gene, added by getModelFromHomology
- 1.25718 prot_Q6C4K5 + sedoheptulose 1,7-bisphosphate → D-erythrose 4-phosphate + dihydroxyacetone phosphate in the cytoplasm. sedoheptulose 1,7-bisphosphate D-glyceraldehyde-3-phosphate-lyase (EC 4.1.2.13), encoded by YALI0E26004g. Reaction included due to orthology and bidirectional BLAST with S. cerevisiae gene, added by getModelFromHomology
- 0.0898566 prot_Q6CDZ3 + D-erythrose 4-phosphate + H2O + phosphoenolpyruvate → 7-phospho-2-dehydro-3-deoxy-D-arabino-heptonic acid + phosphate in the cytoplasm. 3-deoxy-D-arabino-heptulosonate 7-phosphate synthetase (EC 2.5.1.54), encoded by YALI0B20020g. PMID 2880280. Reaction included due to orthology and bidirectional BLAST with S. cerevisiae gene, added by getModelFromHomology
- 2.00159 prot_Q6C1X5 + 7-phospho-2-dehydro-3-deoxy-D-arabino-heptonic acid → 3-dehydroquinate + phosphate in the cytoplasm. 3-dehydroquinate synthase (EC 1.1.1.25, 2.5.1.19, 2.7.1.71, 4.2.1.10, 4.2.3.4), encoded by YALI0F12639g. PMID 6355828. Reaction included due to orthology and bidirectional BLAST with S. cerevisiae gene, added by getModelFromHomology
- 0.150058 prot_Q6C1X5 + 3-dehydroquinate → 3-dehydroshikimate + H2O in the cytoplasm. 3-dehydroquinate dehydratase (EC 1.1.1.25, 2.5.1.19, 2.7.1.71, 4.2.1.10, 4.2.3.4), encoded by YALI0F12639g. Reaction included due to orthology and bidirectional BLAST with S. cerevisiae gene, added by getModelFromHomology
- 0.141392 prot_Q6C1X5 + 3-dehydroshikimate + H+ + NADPH → NADP(+) + shikimate in the cytoplasm. shikimate dehydrogenase (EC 1.1.1.25, 2.5.1.19, 2.7.1.71, 4.2.1.10, 4.2.3.4), encoded by YALI0F12639g. PMID 6355828. Reaction included due to orthology and bidirectional BLAST with S. cerevisiae gene, added by getModelFromHomology
- 0.0505065 prot_Q6C2Y4 + isocitrate + NADP(+) → 2-oxoglutarate + CO2 + NADPH in the cytoplasm. isocitrate dehydrogenase (NADP) (EC 1.1.1.42), encoded by YALI0F04095g. PMID 9175438. Reaction included due to orthology and bidirectional BLAST with S. cerevisiae gene, added by getModelFromHomology
- 0.0410524 prot_Q6CFZ7 + 2-oxoglutarate + erythro-4-hydroxy-L-glutamic acid → 4-hydroxy-2-oxoglutarate + L-glutamate in the cytoplasm. L-erythro-4-hydroxyglutamate:2-oxoglutarate aminotransferase (EC 2.6.1.1), encoded by YALI0B02178g. Reaction included due to bidirectional BLAST with S. cerevisiae gene, added by getModelFromHomology
- 0.0105721 prot_Q6C120 + (S)-3-methyl-2-oxopentanoate + L-glutamate → 2-oxoglutarate + L-isoleucine in the cytoplasm. isoleucine transaminase (reversible) (EC 2.6.1.42), encoded by YALI0F19910g. PMID 8798704. Reaction included due to orthology and bidirectional BLAST with S. cerevisiae gene, added by getModelFromHomology
- 0.0407333 prot_Q6BZZ9 + 2-oxoglutarate + erythro-4-hydroxy-L-glutamic acid → 4-hydroxy-2-oxoglutarate + L-glutamate in the cytoplasm. L-erythro-4-hydroxyglutamate:2-oxoglutarate aminotransferase (EC 2.6.1.1), encoded by YALI0F29337g. Reaction included due to bidirectional BLAST with S. cerevisiae gene, added by getModelFromHomology
- 0.0739788 prot_Q6C551 + keto-phenylpyruvate + L-glutamate → 2-oxoglutarate + L-phenylalanine in the cytoplasm. phenylalanine transaminase (reversible) (EC 2.6.1.39, 2.6.1.57), encoded by YALI0E20977g. PMID 9491082, 9491083. Reaction included due to orthology and bidirectional BLAST with S. cerevisiae gene, added by getModelFromHomology
- 0.0126559 prot_Q6C120 + 2-oxoglutarate + L-leucine → 4-methyl-2-oxopentanoate + L-glutamate in the cytoplasm. leucine transaminase (EC 2.6.1.42), encoded by YALI0F19910g. PMID 9748245. Reaction included due to orthology and bidirectional BLAST with S. cerevisiae gene, added by getModelFromHomology
- 1.89852 prot_Q6C844 + H+ + L-allysine + L-glutamate + NADPH → H2O + L-saccharopine + NADP(+) in the cytoplasm. saccharopine dehydrogenase (NADP, L-glutamate forming) (EC 1.5.1.10), encoded by YALI0D22891g. PMID 3123231. Reaction included due to orthology and bidirectional BLAST with S. cerevisiae gene, added by getModelFromHomology
- 0.157233 prot_P38997 + H2O + L-saccharopine + NAD → 2-oxoglutarate + H+ + L-lysine + NADH in the cytoplasm. saccharopine dehydrogenase (NAD, L-lysine forming) (EC 1.5.1.7), encoded by YALI0B15444g. PMID 3928261. Reaction included due to orthology and bidirectional BLAST with S. cerevisiae gene, added by getModelFromHomology
- 4.18063 prot_Q6CD21 + 2-oxoglutarate + ornithine → L-glutamate + L-glutamic 5-semialdehyde in the cytoplasm. ornithine transaminase (EC 2.6.1.13), encoded by YALI0C04433g. Reaction included due to orthology and bidirectional BLAST with S. cerevisiae gene, added by getModelFromHomology
- 0.0739788 prot_Q6C551 + 3-(4-hydroxyphenyl)pyruvate + L-glutamate → 2-oxoglutarate + L-tyrosine in the cytoplasm. tyrosine transaminase (EC 2.6.1.39, 2.6.1.57), encoded by YALI0E20977g. PMID 9491082, 9491083. Reaction included due to orthology and bidirectional BLAST with S. cerevisiae gene, added by getModelFromHomology
- 0.0129463 prot_Q6C551 + 2-oxoglutarate + L-phenylalanine → keto-phenylpyruvate + L-glutamate in the cytoplasm. phenylalanine transaminase (EC 2.6.1.39, 2.6.1.57), encoded by YALI0E20977g. PMID 9491082, 9491083. Reaction included due to orthology and bidirectional BLAST with S. cerevisiae gene, added by getModelFromHomology
- 1.17166 prot_Q6CCZ6 + keto-phenylpyruvate + L-alanine → L-phenylalanine + pyruvate in the cytoplasm. phenylalanine transaminase (reversible) (EC 2.6.1.57, 2.6.1.7), encoded by YALI0C05258g. PMID 9491082, 9491083. Reaction included due to orthology with S. cerevisiae gene, added by getModelFromHomology
- 2.26188 prot_Q6CCZ6 + L-phenylalanine + pyruvate → keto-phenylpyruvate + L-alanine in the cytoplasm. phenylalanine transaminase (EC 2.6.1.57, 2.6.1.7), encoded by YALI0C05258g. PMID 9491082, 9491083. Reaction included due to orthology with S. cerevisiae gene, added by getModelFromHomology
- 0.852332 prot_Q6CCZ6 + keto-phenylpyruvate + L-tryptophan → indole-3-pyruvate + L-phenylalanine in the cytoplasm. tryptophan transaminase (EC 2.6.1.57, 2.6.1.7), encoded by YALI0C05258g. PMID 9491082, 9491083. Reaction included due to orthology with S. cerevisiae gene, added by getModelFromHomology
- 2.0231 prot_Q6CA04 + H+ + indole-3-pyruvate → CO2 + indol-3-ylacetaldehyde in the cytoplasm. indole-3-pyruvate decarboxylase (EC 4.1.1.-, 4.1.1.1, 4.1.1.43, 4.1.1.74), encoded by YALI0D06930g. PMID 12902239.
- 0.00624241 prot_Q6CGX5 + H+ + indol-3-ylacetaldehyde + NADH → NAD + tryptophol in the cytoplasm. aldehyde dehydrogenase (tryptophol, NAD) (EC 1.1.1.-, 1.1.1.1, 1.1.1.284), encoded by YALI0A15147g. PMID 12702265. Reaction included due to orthology with S. cerevisiae gene, added by getModelFromHomology
- 0.00625338 prot_Q6CGT5 + H+ + indol-3-ylacetaldehyde + NADH → NAD + tryptophol in the cytoplasm. aldehyde dehydrogenase (tryptophol, NAD) (EC 1.1.1.-, 1.1.1.1, 1.1.1.284), encoded by YALI0A16379g. PMID 12702265. Reaction included due to orthology with S. cerevisiae gene, added by getModelFromHomology
- 0.00626569 prot_Q6C7T0 + H+ + indol-3-ylacetaldehyde + NADH → NAD + tryptophol in the cytoplasm. aldehyde dehydrogenase (tryptophol, NAD) (EC 1.1.1.-, 1.1.1.1, 1.1.1.284), encoded by YALI0D25630g. PMID 12702265. Reaction included due to orthology with S. cerevisiae gene, added by getModelFromHomology
- 0.00633759 prot_Q6C6P0 + H+ + indol-3-ylacetaldehyde + NADH → NAD + tryptophol in the cytoplasm. aldehyde dehydrogenase (tryptophol, NAD) (EC 1.1.1.-, 1.1.1.1, 1.1.1.284), encoded by YALI0E07766g. PMID 12702265. Reaction included due to orthology with S. cerevisiae gene, added by getModelFromHomology
- 0.00629725 prot_F2Z678 + H+ + indol-3-ylacetaldehyde + NADH → NAD + tryptophol in the cytoplasm. aldehyde dehydrogenase (tryptophol, NAD) (EC 1.1.1.-, 1.1.1.1, 1.1.1.284), encoded by YALI0E17787g. PMID 12702265. Reaction included due to orthology with S. cerevisiae gene, added by getModelFromHomology
- 0.32533 prot_Q6C297 + H+ + indol-3-ylacetaldehyde + NADH → NAD + tryptophol in the cytoplasm. aldehyde dehydrogenase (tryptophol, NAD) (EC 1.1.1.-, 1.1.1.1, 1.1.1.284), encoded by YALI0F09603g. PMID 12702265. Reaction included due to orthology with S. cerevisiae gene, added by getModelFromHomology
- 15.6152 prot_Q6C9L5 + H+ + indole-3-pyruvate → CO2 + indol-3-ylacetaldehyde in the cytoplasm. indole-3-pyruvate decarboxylase (EC 4.1.1.-, 4.1.1.1, 4.1.1.43, 4.1.1.74), encoded by YALI0D10131g. PMID 12902239.
- 0.0866942 prot_Q6C5N1 + glyoxylate + L-alanine → L-glycine + pyruvate in the cytoplasm. alanine glyoxylate aminotransferase (EC 2.6.1.44), encoded by YALI0E16643g. Reaction included due to bidirectional BLAST with S. cerevisiae gene, added by getModelFromHomology
- 27.1984 prot_Q6C859 + 5,10-methylenetetrahydrofolate + H2O + L-glycine → L-serine + THF in the cytoplasm. glycine hydroxymethyltransferase (reversible) (EC 2.1.2.1), encoded by YALI0D22484g. PMID 8852837.
- 0.0230039 prot_Q6C859 + L-serine + THF → 5,10-methylenetetrahydrofolate + H2O + L-glycine in the cytoplasm. glycine hydroxymethyltransferase (EC 2.1.2.1), encoded by YALI0D22484g. PMID 8852837.
- 5.85012 prot_Q6C5P5 + 5,10-methylenetetrahydrofolate + H2O + L-glycine → L-serine + THF in the cytoplasm. glycine hydroxymethyltransferase (reversible) (EC 2.1.2.1), encoded by YALI0E16346g. PMID 8852837.
- 0.0224379 prot_Q6C5P5 + L-serine + THF → 5,10-methylenetetrahydrofolate + H2O + L-glycine in the cytoplasm. glycine hydroxymethyltransferase (EC 2.1.2.1), encoded by YALI0E16346g. PMID 8852837.
- 7.7238 prot_Q99148 + 5-phosphoribosylamine + ATP + L-glycine → 5-phospho-ribosyl-glycineamide + ADP + H+ + phosphate in the cytoplasm. phosphoribosylglycinamidine synthetase (EC 6.3.3.1, 6.3.4.13), encoded by YALI0F21010g. Reaction included due to orthology and bidirectional BLAST with S. cerevisiae gene, added by getModelFromHomology
- 45.3584 prot_Q6CAG1 + 10-formyl-THF + 5-phospho-ribosyl-glycineamide → 5'-phosphoribosyl-N-formylglycineamide + H+ + THF in the cytoplasm. glycinamide ribotide transformylase (EC 2.1.2.2), encoded by YALI0D03069g. Reaction included due to orthology and bidirectional BLAST with S. cerevisiae gene, added by getModelFromHomology
- 3.14399 prot_Q6BZY1 + 5'-phosphoribosyl-N-formylglycineamide + ATP + H2O + L-glutamine → 5'-phosphoribosyl-N-formylglycineamidine + ADP + H+ + L-glutamate + phosphate in the cytoplasm. 5'-phosphoribosylformyl glycinamidine synthetase (EC 6.3.5.3), encoded by YALI0F30019g. Reaction included due to orthology and bidirectional BLAST with S. cerevisiae gene, added by getModelFromHomology
- 3.32377 prot_Q99148 + 5'-phosphoribosyl-N-formylglycineamidine + ATP → 5'-phosphoribosyl-5-aminoimidazole + ADP + 2 H+ + phosphate in the cytoplasm. phopshoribosylaminoimidazole synthetase (EC 6.3.3.1, 6.3.4.13), encoded by YALI0F21010g. Reaction included due to orthology and bidirectional BLAST with S. cerevisiae gene, added by getModelFromHomology
- 1.65559 prot_Q6CDK7 + 5'-phosphoribosyl-5-aminoimidazole + ATP + CO2 + H2O → ADP + H+ + phosphate + phosphoribosyl-carboxy-aminoimidazole in the cytoplasm. phosphoribosylaminoimidazole-carboxylase (EC 4.1.1.21), encoded by YALI0B23188g. Reaction included due to orthology and bidirectional BLAST with S. cerevisiae gene, added by getModelFromHomology
- 4.35539 prot_Q6C3Q2 + ATP + L-aspartate + phosphoribosyl-carboxy-aminoimidazole → 5'-phosphoribosyl-4-(N-succinocarboxamide)-5-aminoimidazole + ADP + H+ + phosphate in the cytoplasm. phosphoribosyl amino imidazolesuccinocarbozamide synthetase (EC 6.3.2.6), encoded by YALI0E33033g. Reaction included due to orthology and bidirectional BLAST with S. cerevisiae gene, added by getModelFromHomology
- 2.01445 prot_Q6CE97 + 5'-phosphoribosyl-4-(N-succinocarboxamide)-5-aminoimidazole → AICAR + fumarate in the cytoplasm. adenylosuccinate lyase (AICAR) (EC 4.3.2.2), encoded by YALI0B17402g. Reaction included due to orthology and bidirectional BLAST with S. cerevisiae gene, added by getModelFromHomology
- 3.61256 prot_Q6C7Y2 + 10-formyl-THF + AICAR → phosphoribosyl-formamido-carboxamide + THF in the cytoplasm. phosphoribosylaminoimidazolecarboxamide formyltransferase (EC 2.1.2.3, 3.5.4.10), encoded by YALI0D24409g. Reaction included due to orthology and bidirectional BLAST with S. cerevisiae gene, added by getModelFromHomology
- 2.08773 prot_Q6C7Y2 + phosphoribosyl-formamido-carboxamide → H2O + IMP in the cytoplasm. inosine monophosphate cyclohydrolase (EC 2.1.2.3, 3.5.4.10), encoded by YALI0D24409g. Reaction included due to orthology and bidirectional BLAST with S. cerevisiae gene, added by getModelFromHomology
- 6.39216 prot_Q6C897 + H2O + IMP + NAD → H+ + NADH + xanthosine-5-phosphate in the cytoplasm. IMP dehydrogenase (EC 1.1.1.205), encoded by YALI0D21530g. PMID 11003640. Reaction included due to orthology and bidirectional BLAST with S. cerevisiae gene, added by getModelFromHomology
- 38.2987 prot_Q6C7Y2 + H2O + IMP → phosphoribosyl-formamido-carboxamide in the cytoplasm. inosine monophosphate cyclohydrolase (reversible) (EC 2.1.2.3, 3.5.4.10), encoded by YALI0D24409g. Reaction included due to orthology and bidirectional BLAST with S. cerevisiae gene, added by getModelFromHomology
- 135.199 prot_Q6C7Y2 + phosphoribosyl-formamido-carboxamide + THF → 10-formyl-THF + AICAR in the cytoplasm. phosphoribosylaminoimidazolecarboxamide formyltransferase (reversible) (EC 2.1.2.3, 3.5.4.10), encoded by YALI0D24409g. Reaction included due to orthology and bidirectional BLAST with S. cerevisiae gene, added by getModelFromHomology
- 0.880385 prot_Q6CE97 + AMP + fumarate → adenylo-succinate in the cytoplasm. adenylosuccinate lyase (reversible) (EC 4.3.2.2), encoded by YALI0B17402g. Reaction included due to orthology and bidirectional BLAST with S. cerevisiae gene, added by getModelFromHomology
- 2.12957 prot_Q6CE97 + adenylo-succinate → AMP + fumarate in the cytoplasm. adenylosuccinate lyase (EC 4.3.2.2), encoded by YALI0B17402g. Reaction included due to orthology and bidirectional BLAST with S. cerevisiae gene, added by getModelFromHomology

Subsystem: Biosynthesis of secondary metabolites